SRR9220216.asm1 (Gibbons-Lab/2021_microbiome_course_data): Fatty acid synthesis
Organism: an organism or community that the file does not name
4 reactions and 7 genes.
The model file names no subsystems; reactions are grouped by the subsystem or pathway that their identifiers have in BiGG, VMH, KEGG or MetaCyc, so a group may be only a fragment of its pathway.

1. Fatty acid biosynthesis (n-C14:1)
   Dodecanoyl-ACP (n-C12:0ACP) + 2 H+ + Malonyl-[acyl-carrier protein] + NADPH => Acyl carrier protein + CO2 + H2O + NADP+ + Cis-tetradec-7-enoyl-[acyl-carrier protein] (n-C14:1)  (cytosol)
   Genes: (k141_230_49 and k141_230_52 and k141_28_46) or (k141_230_49 and k141_230_51 and k141_230_52 and k141_28_46)

2. B-ketoacyl synthetase (octadecanoate), EC 2.3.1.41
   Acetyl-CoA + 23 H+ + 8 Malonyl CoA + 16 NADPH => 8 CO2 + 9 CoA + 7 H2O + 16 NADP+ + Octadecanoate (n-C18:0)  (cytosol)
   Genes: (k141_230_49 and k141_230_51 and k141_230_52 and k141_230_53 and k141_265_35) or (k141_230_49 and k141_230_51 and k141_230_52 and k141_230_53 and k141_240_78 and k141_28_46)

3. B-ketoacyl synthetase (n-C18:1)
   Acetyl-CoA + 22 H+ + 8 Malonyl CoA + 15 NADPH => 8 CO2 + 9 CoA + 7 H2O + 15 NADP+ + Octadecenoate (n-C18:1)  (cytosol)
   Genes: (k141_230_49 and k141_230_51 and k141_230_52 and k141_230_53 and k141_265_35) or (k141_230_49 and k141_230_51 and k141_230_52 and k141_230_53 and k141_240_78 and k141_28_46)

4. B-ketoacyl synthetase (n-C16:1)
   Acetyl-CoA + 19 H+ + 7 Malonyl CoA + 13 NADPH => 7 CO2 + 8 CoA + 6 H2O + Hexadecenoate (n-C16:1) + 13 NADP+  (cytosol)
   Genes: (k141_230_49 and k141_230_51 and k141_230_52 and k141_230_53 and k141_265_35) or (k141_230_49 and k141_230_51 and k141_230_52 and k141_230_53 and k141_240_78 and k141_28_46)